Cardiolipin Biosynthesis CL(18:1(9Z)/22:5(7Z,10Z,13Z,16Z,19Z)/16:0/14:0) (SMP0655091)

Organism: Rattus norvegicus
Category: Metabolite Pathway / Metabolic
Propagated by homology from SMP0216088

Description
Cardiolipin (CL) is an important component of the inner mitochondrial membrane where it constitutes about 20% of the total lipid composition. It is essential for the optimal function of numerous enzymes that are involved in mitochondrial energy metabolism (Wikipedia). Cardiolipin biosynthesis occurs mainly in the mitochondria, but there also exists an alternative synthesis route for CDP-diacylglycerol that takes place in the endoplasmic reticulum. This second route may supplement this pathway. All membrane-localized enzymes are coloured dark green in the image. First, dihydroxyacetone phosphate (or glycerone phosphate) from glycolysis is used by the cytosolic enzyme glycerol-3-phosphate dehydrogenase [NAD(+)] to synthesize sn-glycerol 3-phosphate. Second, the mitochondrial outer membrane enzyme glycerol-3-phosphate acyltransferase esterifies an acyl-group to the sn-1 position of sn-glycerol 3-phosphate to form 1-acyl-sn-glycerol 3-phosphate (lysophosphatidic acid or LPA). Third, the enzyme 1-acyl-sn-glycerol-3-phosphate acyltransferase converts LPA into phosphatidic acid (PA or 1,2-diacyl-sn-glycerol 3-phosphate) by esterifying an acyl-group to the sn-2 position of the glycerol backbone. PA is then transferred to the inner mitochondrial membrane to continue cardiolipin synthesis. Fourth, magnesium-dependent phosphatidate cytidylyltransferase catalyzes the conversion of PA into CDP-diacylglycerol. Fifth, CDP-diacylglycerol--glycerol-3-phosphate 3-phosphatidyltransferase synthesizes phosphatidylglycerophosphate (PGP). Sixth, phosphatidylglycerophosphatase and protein-tyrosine phosphatase dephosphorylates PGP to form phosphatidylglycerol (PG). Last, cardiolipin synthase catalyzes the synthesis of cardiolipin by transferring a phosphatidyl group from a second CDP-diacylglycerol to PG. It requires a divalent metal cation cofactor.

References
PMID 15057822, PMID 22673903, PMID 15489334, PMID 15632090